iECO26_1355 (pascalaldo/bigg_models_data): Inorganic Ion Transport and Metabolism
Organism: an organism or community that the file does not name
127 reactions and 76 genes.

1. silver transport out via proton antiport (AGt3)
   H+ [extracellular space] + silver [cytosol] -> H+ [cytosol] + silver [extracellular space]
   Genes: ECO26_0644 and ECO26_0645 and ECO26_0646 and ECO26_0647

2. aerobactin reductase (ARBTNR1)
   FADH2 + 2 Aerobactin -> 2 Fe2+ + FAD + 2 H+ + 2 aerobactin minus Fe3  (cytosol)

3. aerobactin secretion (to periplasm) (ARBTNtpp)
   H+ [periplasm] + aerobactin minus Fe3 [cytosol] -> H+ [cytosol] + aerobactin minus Fe3 [periplasm]

4. iron (Fe+2) transport out via proton antiport (periplasm) (FE2t3pp)
   H+ [periplasm] + Fe2+ [cytosol] -> Fe2+ [periplasm] + H+ [cytosol]
   Genes: ECO26_4670

5. iron (II) transport via ABC system (periplasm) (FE2abcpp)
   H2O [cytosol] + ATP [cytosol] + Fe2+ [periplasm] -> ADP [cytosol] + H+ [cytosol] + Fe2+ [cytosol] + Phosphate [cytosol]
   Genes: ECO26_4497

6. iron (II) transport in via proton symport (periplasm) (FE2t2pp)
   H+ [periplasm] + Fe2+ [periplasm] -> Fe2+ [cytosol] + H+ [cytosol]
   Genes: ECO26_3451

7. iron (+2) transport in via permease (no H+) (FE2tpp)
   Fe2+ [periplasm] -> Fe2+ [cytosol]
   Genes: ECO26_4141

8. ferroxidase (FEROpp), EC 1.16.3.1
   O2 + 4 H+ + 4 Fe2+ -> 2 H2O + 4 Fe3+  (periplasm)
   Genes: ECO26_0125

9. iron (III) transport via ABC system (periplasm to cytoplasm) (FE3abcpp), EC 3.6.3.30
   H2O [cytosol] + ATP [cytosol] + Fe3+ [periplasm] -> ADP [cytosol] + H+ [cytosol] + Phosphate [cytosol] + Fe3+ [cytosol]

10. aerobactin reductase (ARBTNR2)
   Reduced FMN + 2 Aerobactin -> 2 Fe2+ + FMN + 2 H+ + 2 aerobactin minus Fe3  (cytosol)

11. aerobactin reductase (ARBTNR3)
   2 Aerobactin + Reduced riboflavin -> 2 Fe2+ + Riboflavin + 2 H+ + 2 aerobactin minus Fe3  (cytosol)

12. aerobactin Fe-loading reaction (spontaneous) (ARBTNexs)
   Fe3+ + aerobactin minus Fe3 -> Aerobactin  (extracellular space)
   Genes: none (spontaneous)

13. calcium (Ca+2) transport out via proton antiport (periplasm) (CA2t3pp)
   H+ [periplasm] + Calcium [cytosol] -> Calcium [periplasm] + H+ [cytosol]
   Genes: ECO26_1732

14. calcium / sodium antiporter (1:1) (CAt6pp)
   Sodium [periplasm] + Calcium [cytosol] <-> Calcium [periplasm] + Sodium [cytosol]
   Genes: ECO26_4300

15. chloride transport out via proton antiport (2:1) (periplasm) (CLt3_2pp)
   2 Chloride [periplasm] + H+ [cytosol] -> H+ [periplasm] + 2 Chloride [cytosol]
   Genes: ECO26_0158 or ECO26_2295

16. coprogen(Fe(III)) reductase (CPGNR1)
   FADH2 + 2 coprogen -> 2 coprogen unloaded (no Fe(III)) + 2 Fe2+ + FAD + 2 H+  (cytosol)

17. coprogen unloaded secretion (CPGNUtpp)
   coprogen unloaded (no Fe(III)) [cytosol] + H+ [periplasm] -> coprogen unloaded (no Fe(III)) [periplasm] + H+ [cytosol]

18. coprogen unloaded secretion (extracellular) (CPGNUtex)
   H+ [periplasm] + coprogen unloaded (no Fe(III)) [periplasm] -> coprogen unloaded (no Fe(III)) [extracellular space] + H+ [cytosol]

19. coprogen Fe-loading reaction (spontaneaous) (CPGNexs)
   coprogen unloaded (no Fe(III)) + Fe3+ -> coprogen  (extracellular space)
   Genes: none (spontaneous)

20. coprogen(Fe(III)) reductase (CPGNR2)
   Reduced FMN + 2 coprogen -> 2 coprogen unloaded (no Fe(III)) + 2 Fe2+ + FMN + 2 H+  (cytosol)

21. coprogen(Fe(III)) reductase (CPGNR3)
   2 coprogen + Reduced riboflavin -> 2 coprogen unloaded (no Fe(III)) + 2 Fe2+ + Riboflavin + 2 H+  (cytosol)

22. Copper (Cu +1) ABC transporter (periplasm) (CU1abcpp), EC 3.6.3.54
   Cu+ [cytosol] + H2O [cytosol] + ATP [cytosol] -> ADP [cytosol] + Cu+ [periplasm] + Phosphate [cytosol] + H+ [cytosol]
   Genes: ECO26_0519

23. Cuprous Oxidase (Cu+1) (CU1Opp), EC 1.16.3
   O2 + 4 H+ + 4 Cu+ -> 2 H2O + 4 Cu2+  (periplasm)
   Genes: ECO26_0125

24. copper transport in via permease (no H+) (CU2tpp)
   Cu2+ [periplasm] -> Cu2+ [cytosol]
   Genes: ECO26_4141

25. Copper (Cu+2) ABC transporter (periplasm) (CU2abcpp), EC 3.6.3, 3.6.3.4
   H2O [cytosol] + ATP [cytosol] + Cu2+ [cytosol] -> ADP [cytosol] + H+ [cytosol] + Phosphate [cytosol] + Cu2+ [periplasm]
   Genes: ECO26_4556

26. Cyanide sulfurtransferase (periplasmic) (CYANSTpp), EC 2.8.1.1
   Thiosulfate + Hydrogen cyanide -> H+ + Sulfite + Thiocyanate  (periplasm)
   Genes: ECO26_1875

27. FMNH2-dependent monooxygenase (FDMO), EC 1.14.14.5
   Reduced FMN + O2 + Isethionic acid -> H+ + H2O + Glycolaldehyde + FMN + Sulfite  (cytosol)
   Genes: ECO26_1062

28. FMNH2-dependent monooxygenase (methanesulfonate) (FDMO2), EC 1.14.14.34, 1.14.14.5, 1.14.14.
   O2 + methanesulfonate + Reduced FMN -> H2O + FMN + H+ + Formaldehyde + Sulfite  (cytosol)
   Genes: ECO26_1062

29. FMNH2-dependent monooxygenase (ethanesulfonate) (FDMO3)
   O2 + Reduced FMN + ethanesulfonate -> Sulfite + H2O + FMN + H+ + Acetaldehyde  (cytosol)
   Genes: ECO26_1062

30. FMNH2-dependent monooxygenase (butanesulfonate) (FDMO4), EC 1.14.14.5
   O2 + Reduced FMN + butanesulfonate -> Butanal + H2O + FMN + H+ + Sulfite  (cytosol)
   Genes: ECO26_1062

31. FMNH2-dependent monooxygenase (sulfoacetate) (FDMO6)
   O2 + Reduced FMN + sulfoacetate -> Sulfite + Glyoxylate + H2O + FMN + H+  (cytosol)
   Genes: ECO26_1062

32. iron transport from ferric-dicitrate via ABC system (periplasm) (FE3DCITabcpp)
   Fe(III)dicitrate [periplasm] + H2O [cytosol] + ATP [cytosol] -> ADP [cytosol] + 2 Citrate [cytosol] + H+ [cytosol] + Phosphate [cytosol] + Fe3+ [cytosol]
   Genes: ECO26_5458 and ECO26_5457 and ECO26_5456 and ECO26_5455

33. ferric 2,3-dihydroxybenzoylserine transport via ABC system (periplasm) (FE3DHBZSabcpp)
   H2O [cytosol] + ATP [cytosol] + ferric 2,3-dihydroxybenzoylserine [periplasm] -> ADP [cytosol] + H+ [cytosol] + ferric 2,3-dihydroxybenzoylserine [cytosol] + Phosphate [cytosol]
   Genes: ECO26_0667 and ECO26_0663 and ECO26_0665 and ECO26_0664

34. release of Fe(III) from ferric 2,3-dihydroxybenzoylserine (FE3DHBZR)
   ferric 2,3-dihydroxybenzoylserine -> Fe3+ + 2,3-dihydroxybenzoylserine  (cytosol)

35. ferric-dicitrate transport via ABC system (periplasm) (FE3HOXabcpp)
   H2O [cytosol] + ATP [cytosol] + Fe(III)hydroxamate [periplasm] -> ADP [cytosol] + Phosphate [cytosol] + Fe(III)hydroxamate [cytosol] + H+ [cytosol]
   Genes: ECO26_0156 and ECO26_0154 and ECO26_0155

36. Fe(III)hydroxamate reductase (FE3HOXR1)
   FADH2 + 2 Fe(III)hydroxamate -> 2 Fe2+ + FAD + 2 Fe(III)hydoxamate, unloaded + 2 H+  (cytosol)

37. Fe(III)hydroxamate unloaded secretion (FE3HOXUtex)
   H+ [periplasm] + Fe(III)hydoxamate, unloaded [cytosol] -> Fe(III)hydoxamate, unloaded [periplasm] + H+ [cytosol]

38. Fe(III)hydroxamate unloaded secretion (extracellular) (FE3HOXUtpp)
   H+ [periplasm] + Fe(III)hydoxamate, unloaded [periplasm] -> Fe(III)hydoxamate, unloaded [extracellular space] + H+ [cytosol]

39. Fe(III) hydroxamate Fe-loading reaction (spontaneaous) (FE3HOXexs)
   Fe3+ + Fe(III)hydoxamate, unloaded -> Fe(III)hydroxamate  (extracellular space)
   Genes: none (spontaneous)

40. Fe(III)hydroxamate reductase (FE3HOXR2)
   2 Fe(III)hydroxamate + Reduced FMN -> 2 Fe2+ + 2 Fe(III)hydoxamate, unloaded + FMN + 2 H+  (cytosol)

41. Fe(III)hydroxamate reductase (FE3HOXR3)
   2 Fe(III)hydroxamate + Reduced riboflavin -> 2 Fe2+ + Riboflavin + 2 H+ + 2 Fe(III)hydoxamate, unloaded  (cytosol)

42. ferrichrome transport via ABC system (periplasm) (FECRMabcpp), EC 3.6.3.34
   Ferrichrome [periplasm] + H2O [cytosol] + ATP [cytosol] -> ADP [cytosol] + H+ [cytosol] + Phosphate [cytosol] + Ferrichrome [cytosol]
   Genes: ECO26_0156 and ECO26_0154 and ECO26_0155

43. Ferrichrome reductase (FECRMR1)
   FADH2 + 2 Ferrichrome -> 2 Fe2+ + FAD + 2 H+ + 2 Ferrichrome minus Fe(III)  (cytosol)

44. ferrichrome (minus Fe) secretion (to periplasm) (FECRMUtpp)
   H+ [periplasm] + Ferrichrome minus Fe(III) [cytosol] -> Ferrichrome minus Fe(III) [periplasm] + H+ [cytosol]

45. ferrichrome (minus Fe) secretion (to extracellular) (FECRMUtex)
   H+ [periplasm] + Ferrichrome minus Fe(III) [periplasm] -> Ferrichrome minus Fe(III) [extracellular space] + H+ [cytosol]

46. ferrichrome Fe(III)-loading reaction (spontaneous) (FECRMexs)
   Ferrichrome minus Fe(III) + Fe3+ -> Ferrichrome  (extracellular space)
   Genes: none (spontaneous)

47. Ferrichrome reductase (FECRMR2)
   Reduced FMN + 2 Ferrichrome -> 2 Fe2+ + FMN + 2 H+ + 2 Ferrichrome minus Fe(III)  (cytosol)

48. Ferrichrome reductase (FECRMR3)
   Reduced riboflavin + 2 Ferrichrome -> 2 Fe2+ + Riboflavin + 2 Ferrichrome minus Fe(III) + 2 H+  (cytosol)

49. Fe-enterobactin transport via ABC system (periplasm) (FEENTERabcpp), EC 3.6.3.34
   H2O [cytosol] + ATP [cytosol] + Fe-enterobactin [periplasm] -> ADP [cytosol] + Fe-enterobactin [cytosol] + H+ [cytosol] + Phosphate [cytosol]
   Genes: ECO26_0667 and ECO26_0663 and ECO26_0665 and ECO26_0664

50. Enterochelin Esterase (Fe containing) (ENTERES2)
   Fe-enterobactin + 3 H2O -> 3 2,3-dihydroxybenzoylserine + 3 H+ + Fe3+  (cytosol)
   Genes: ECO26_0659

51. Fe-enterobactin reduction (Fe(III)-unloading) (FEENTERR1)
   2 Fe-enterobactin + FADH2 -> 2 Enterochelin + 2 Fe2+ + FAD + 2 H+  (cytosol)

52. Enterochelin Esterase (ENTERES), EC 3.1.1
   Enterochelin + 3 H2O -> 3 2,3-dihydroxybenzoylserine + 3 H+  (cytosol)
   Genes: ECO26_0659

53. Glycosyl transferase (ENTERGLCT1)
   Enterochelin + UDPglucose -> UDP + H+ + Enterobactin monoglycosylated  (cytosol)
   Genes: ECO26_1324

54. Glycosyl transferase (ENTERGLCT2)
   UDPglucose + Enterobactin monoglycosylated -> UDP + H+ + Salmochelin-S4  (cytosol)
   Genes: ECO26_1324

55. enterobactin hydrolase (ENTERH)
   Enterochelin + H2O -> 2-3-dihydroxybenzoylserine trimer  (cytosol)
   Genes: iroD or ECO26_0659

56. Fe-enterobactin reduction (Fe(III)-unloading) (FEENTERR2)
   Reduced FMN + 2 Fe-enterobactin -> 2 Enterochelin + 2 Fe2+ + FMN + 2 H+  (cytosol)

57. Fe-enterobactin reduction (Fe(III)-unloading) (FEENTERR3)
   2 Fe-enterobactin + Reduced riboflavin -> 2 Enterochelin + 2 Fe2+ + Riboflavin + 2 H+  (cytosol)

58. enterochelin transport (secretion periplasm) (FEENTERtex)
   H+ [periplasm] + Enterochelin [periplasm] -> Enterochelin [extracellular space] + H+ [cytosol]
   Genes: ECO26_4136

59. enterobactin Fe(III) binding (spontaneous) (FEENTERexs)
   Enterochelin + Fe3+ -> Fe-enterobactin  (extracellular space)
   Genes: none (spontaneous)

60. ferroxamine transport via ABC system (periplasm) (FEOXAMabcpp)
   H2O [cytosol] + ATP [cytosol] + ferroxamine [periplasm] -> ADP [cytosol] + ferroxamine [cytosol] + H+ [cytosol] + Phosphate [cytosol]
   Genes: ECO26_0156 and ECO26_0154 and ECO26_0155

61. ferroxamine reductase (FEOXAMR1)
   FADH2 + 2 ferroxamine -> 2 ferroxamine minus Fe(3) + 2 Fe2+ + FAD + 2 H+  (cytosol)
   Genes: ECO26_5574

62. ferroxamine (minus Fe3) secretion (to periplasm) (FEOXAMUtpp)
   ferroxamine minus Fe(3) [cytosol] + H+ [periplasm] -> H+ [cytosol] + ferroxamine minus Fe(3) [periplasm]

63. ferroxamine (minus Fe3) secretion (to extracellular) (FEOXAMUtex)
   ferroxamine minus Fe(3) [periplasm] + H+ [periplasm] -> ferroxamine minus Fe(3) [extracellular space] + H+ [cytosol]

64. ferroxamine Fe3-loading reaction (spontaneous) (FEOXAMexs)
   ferroxamine minus Fe(3) + Fe3+ -> ferroxamine  (extracellular space)
   Genes: none (spontaneous)

65. ferroxamine reductase (FEOXAMR2)
   Reduced FMN + 2 ferroxamine -> 2 ferroxamine minus Fe(3) + 2 Fe2+ + 2 H+ + FMN  (cytosol)
   Genes: ECO26_5574

66. ferroxamine reductase (FEOXAMR3)
   2 ferroxamine + Reduced riboflavin -> 2 H+ + 2 Fe2+ + Riboflavin + 2 ferroxamine minus Fe(3)  (cytosol)
   Genes: ECO26_5574

67. Hydrogen sulfide oxidation (H2SO)
   2 O2 + Hydrogen sulfide -> Sulfate + 2 H+  (cytosol)

68. Mercury (Hg+2) ABC transporter (periplasm) (HG2abcpp)
   Hg2+ [cytosol] + H2O [cytosol] + ATP [cytosol] -> ADP [cytosol] + H+ [cytosol] + Phosphate [cytosol] + Hg2+ [periplasm]
   Genes: ECO26_4556

69. mercury (Hg+2) transport out via proton antiport (periplasm) (HG2t3pp)
   Hg2+ [cytosol] + H+ [periplasm] -> H+ [cytosol] + Hg2+ [periplasm]
   Genes: ECO26_4670

70. magnesium (Mg+2) transport in/out via proton antiport (periplasm) (MG2t3_2pp)
   magnesium [periplasm] + 2 H+ [cytosol] <-> 2 H+ [periplasm] + magnesium [cytosol]

71. magnesium (+2) transport in via diffusion (MG2tpp)
   magnesium [periplasm] -> magnesium [cytosol]
   Genes: ECO26_4771

72. Magnesium (Mg+2) ABC transporter (ubtake, periplasm) (MG2uabcpp), EC 3.6.3.2
   magnesium [periplasm] + H2O [cytosol] + ATP [cytosol] -> ADP [cytosol] + Phosphate [cytosol] + H+ [cytosol] + magnesium [cytosol]
   Genes: ECO26_5412

73. molybdate transport via ABC system (periplasm) (MOBDabcpp), EC 3.6.3.29
   H2O [cytosol] + ATP [cytosol] + Molybdate [periplasm] -> ADP [cytosol] + H+ [cytosol] + Phosphate [cytosol] + Molybdate [cytosol]
   Genes: (ECO26_0817 and ECO26_0818 and ECO26_0819) or (ECO26_3474 and ECO26_3476 and ECO26_3475 and ECO26_4668) or (ECO26_3474 and ECO26_3477 and ECO26_3476 and ECO26_3475)

74. nitrious oxide transport (diffusion) (N2Otpp)
   Nitrous oxide [periplasm] <-> Nitrous oxide [cytosol]
   Genes: none (spontaneous)

75. sodium proton antiporter (H:NA is 1.5) (periplasm) (NAt3_1p5pp)
   2 Sodium [cytosol] + 3 H+ [periplasm] -> 2 Sodium [periplasm] + 3 H+ [cytosol]
   Genes: ECO26_1699

76. sodium proton antiporter (H:NA is 2) (periplasm) (NAt3_2pp)
   Sodium [cytosol] + 2 H+ [periplasm] -> Sodium [periplasm] + 2 H+ [cytosol]
   Genes: ECO26_0017

77. sodium transport out via proton antiport (cytoplasm to periplasm) (NAt3pp)
   Sodium [cytosol] + H+ [periplasm] -> Sodium [periplasm] + H+ [cytosol]
   Genes: ECO26_0969 or ECO26_1732

78. ammonia reversible transport (periplasm) (NH4tpp)
   Ammonium [periplasm] <-> Ammonium [cytosol]
   Genes: ECO26_0486 (can also be spontaneous)

79. NO transport (diffusion) (NOtpp)
   Nitric oxide [periplasm] <-> Nitric oxide [cytosol]
   Genes: none (spontaneous)

80. o2 transport via diffusion (periplasm) (O2tpp)
   O2 [periplasm] <-> O2 [cytosol]
   Genes: none (spontaneous)

81. phosphate reversible transport via symport (periplasm) (PIt2rpp)
   Phosphate [periplasm] + H+ [periplasm] <-> H+ [cytosol] + Phosphate [cytosol]
   Genes: ECO26_4095

82. phosphate transport via ABC system (uptake, periplasm) (PIuabcpp), EC 3.6.3.27
   Phosphate [periplasm] + H2O [cytosol] + ATP [cytosol] -> ADP [cytosol] + H+ [cytosol] + 2 Phosphate [cytosol]
   Genes: ECO26_4856 and ECO26_4857 and ECO26_4855 and ECO26_4854

83. selenate transport via proton symport (periplasm) (SELtpp)
   Selenate [periplasm] + 2 H+ [periplasm] -> Selenate [cytosol] + 2 H+ [cytosol]
   Genes: ECO26_3474 and ECO26_3477 and ECO26_3476 and ECO26_3475

84. selenite transport via proton symport (periplasm) (SLNTtpp)
   selenite [periplasm] + H+ [periplasm] -> selenite [cytosol] + H+ [cytosol]
   Genes: ECO26_3474 and ECO26_3477 and ECO26_3476 and ECO26_3475

85. selenate glutathione reductase (SELGTHR)
   selenite + 2 H+ + 4 Reduced glutathione -> Selenodiglutathione + 3 H2O + Oxidized glutathione  (cytosol)

86. selenate glutathione reductase II (SELGTHR2)
   Selenodiglutathione + H+ + NADPH -> NADP+ + Glutathiolselenolate + Reduced glutathione  (cytosol)

87. selenate glutathione reductase III (SELGTHR3)
   Glutathiolselenolate + NADPH -> Selenide + NADP+ + Reduced glutathione  (cytosol)

88. arsenate reductase (ASR), EC 1.20.4.1
   arsenate + 2 Reduced glutathione -> arsenite + H2O + Oxidized glutathione  (cytosol)
   Genes: ECO26_4591 and ECO26_1397

89. SO2 transport via diffusion (periplasm) (SO2tpp)
   sulfur dioxide [periplasm] <-> sulfur dioxide [cytosol]
   Genes: none (spontaneous)

90. sulfate transport in via proton symport (periplasm to cytoplasm) (SO4t2pp)
   H+ [periplasm] + Sulfate [periplasm] -> Sulfate [cytosol] + H+ [cytosol]
   Genes: ECO26_1719

91. sulfate transport via ABC system (periplasm) (SULabcpp), EC 3.6.3.25
   H2O [cytosol] + ATP [cytosol] + Sulfate [periplasm] -> ADP [cytosol] + Sulfate [cytosol] + H+ [cytosol] + Phosphate [cytosol]
   Genes: (ECO26_3474 and ECO26_3477 and ECO26_3476 and ECO26_3475) or (ECO26_0817 and ECO26_0818 and ECO26_0819) or (ECO26_3474 and ECO26_3476 and ECO26_3475 and ECO26_4668)

92. thiosulfate transport via ABC system (periplasm) (TSULabcpp), EC 3.6.3.25
   H2O [cytosol] + ATP [cytosol] + Thiosulfate [periplasm] -> ADP [cytosol] + H+ [cytosol] + Phosphate [cytosol] + Thiosulfate [cytosol]
   Genes: (ECO26_3474 and ECO26_3477 and ECO26_3476 and ECO26_3475) or (ECO26_3474 and ECO26_3476 and ECO26_3475 and ECO26_4668)

93. tungstate transport via ABC system (periplasm) (TUNGSabcpp), EC 3.6.3.55
   tungstate [periplasm] + H2O [cytosol] + ATP [cytosol] -> H+ [cytosol] + tungstate [cytosol] + ADP [cytosol] + Phosphate [cytosol]
   Genes: ECO26_0817 and ECO26_0818 and ECO26_0819

94. Enterobactin secretion (ENTERtex)
   H+ [periplasm] + Enterochelin [periplasm] -> Enterochelin [extracellular space] + H+ [cytosol]
   Genes: ECO26_4136

95. Salmochelin S4 Fe III binding spontaneous (SALCHS4FEexs)
   Fe3+ + Salmochelin-S4 -> Salmochelin-S4-Fe-III  (extracellular space)
   Genes: none (spontaneous)

96. Salmochelin s2 Fe III sequestration (SALCHS2FEexs)
   Fe3+ + Salmochelin-S2 -> Salmochelin-S2-Fe-III  (extracellular space)
   Genes: none (spontaneous)

97. Salmochelin S4 Fe III transport via ABC system periplasm (SALCHS4FEabcpp)
   H2O [cytosol] + ATP [cytosol] + Salmochelin-S4-Fe-III [periplasm] -> ADP [cytosol] + H+ [cytosol] + Salmochelin-S4-Fe-III [cytosol] + Phosphate [cytosol]
   Genes: ECO26_0667 and ECO26_0663 and ECO26_0665 and ECO26_0664

98. Salmochelin S4 Fe III reduction Fe III unloading (SALCHS4FER2)
   Reduced FMN + 2 Salmochelin-S4-Fe-III -> 2 Fe2+ + 2 H+ + FMN + 2 Salmochelin-S4  (cytosol)
   Genes: iroD

99. Salmochelin S4 Fe III reduction Fe III unloading (SALCHS4FER3)
   2 Salmochelin-S4-Fe-III + Reduced riboflavin -> 2 Fe2+ + Riboflavin + 2 H+ + 2 Salmochelin-S4  (cytosol)
   Genes: iroD

100. Salmochelin S4 Fe III reduction Fe III unloading (SALCHS4FER1)
   FADH2 + 2 Salmochelin-S4-Fe-III -> 2 Fe2+ + FAD + 2 H+ + 2 Salmochelin-S4  (cytosol)
   Genes: iroD

101. Salmochelin s2 Fe III transport via ABC system periplasm (SALCHS2FEabcpp)
   H2O [cytosol] + ATP [cytosol] + Salmochelin-S2-Fe-III [periplasm] -> ADP [cytosol] + H+ [cytosol] + Salmochelin-S2-Fe-III [cytosol] + Phosphate [cytosol]
   Genes: ECO26_0667 and ECO26_0663 and ECO26_0665 and ECO26_0664

102. salmochelin s2 Fe III reduction and offloading (SALCHS2FER1)
   2 Salmochelin-S2-Fe-III + FADH2 -> 2 Salmochelin-S2 + 2 Fe2+ + FAD + 2 H+  (cytosol)
   Genes: iroD

103. Salmochelin s2 hydrolase (SALCHS2H)
   Salmochelin-S2 + H2O -> Salmochelin-S1 + Salmochelin-SX  (cytosol)
   Genes: iroD

104. Salmochelin s1 hydrolase (SALCHS1H)
   Salmochelin-S1 + H2O -> 2,3-dihydroxybenzoylserine + Salmochelin-SX  (cytosol)
   Genes: iroD

105. salmochelin s2 Fe III reduction and offloading (SALCHS2FER2)
   Reduced FMN + 2 Salmochelin-S2-Fe-III -> 2 Salmochelin-S2 + 2 Fe2+ + FMN + 2 H+  (cytosol)
   Genes: iroD

106. salmochelin s2 Fe III reduction and offloading (SALCHS2FER3)
   2 Salmochelin-S2-Fe-III + Reduced riboflavin -> 2 Salmochelin-S2 + 2 Fe2+ + Riboflavin + 2 H+  (cytosol)
   Genes: iroD

107. Cadmium (Cd+2) ABC transporter (periplasm) (CD2abcpp), EC 3.6.3.3, 3.6.3.46
   H2O [cytosol] + ATP [cytosol] + Cadmium [cytosol] -> Cadmium [periplasm] + ADP [cytosol] + H+ [cytosol] + Phosphate [cytosol]
   Genes: ECO26_4556

108. cadmium (+2) transport in via permease (no H+) (CD2tpp)
   Cadmium [periplasm] -> Cadmium [cytosol]
   Genes: ECO26_4141

109. cadmium (Cd+2) transport out via proton antiport (periplasm) (CD2t3pp)
   H+ [periplasm] + Cadmium [cytosol] -> Cadmium [periplasm] + H+ [cytosol]
   Genes: ECO26_4670 or ECO26_0806

110. Cobalt (Co+2) ABC transporter (periplasm) (COBALT2abcpp)
   Co2+ [cytosol] + H2O [cytosol] + ATP [cytosol] -> ADP [cytosol] + H+ [cytosol] + Co2+ [periplasm] + Phosphate [cytosol]
   Genes: ECO26_4556

111. cobalt transport in via permease (no H+) (COBALT2tpp)
   Co2+ [periplasm] -> Co2+ [cytosol]
   Genes: ECO26_4141 or ECO26_4771

112. cobalt (Co+2) transport out via proton antiport (periplasm) (COBALT2t3pp)
   Co2+ [cytosol] + H+ [periplasm] -> H+ [cytosol] + Co2+ [periplasm]
   Genes: ECO26_0806 or ECO26_4670

113. Potassium ABC transporter (periplasm) (Kabcpp), EC 3.6.3.10, 3.6.3.12
   H2O [cytosol] + potassium [periplasm] + ATP [cytosol] -> ADP [cytosol] + potassium [cytosol] + H+ [cytosol] + Phosphate [cytosol]
   Genes: ECO26_0760 and ECO26_0759 and ECO26_0758

114. potassium transport out via proton antiport (periplasm) (Kt3pp)
   potassium [cytosol] + H+ [periplasm] -> potassium [periplasm] + H+ [cytosol]
   Genes: ECO26_1732 or ECO26_0969 or ECO26_4439 or ECO26_0048

115. potassium transport in via proton symport (periplasm) (Kt2pp)
   H+ [periplasm] + potassium [periplasm] -> potassium [cytosol] + H+ [cytosol]
   Genes: (ECO26_1858 and ECO26_4391 and ECO26_4738) or ECO26_1762 or ECO26_4831

116. manganese (Mn+2) transport out via proton antiport (periplasm) (MN2t3pp)
   H+ [periplasm] + Mn2+ [cytosol] -> Mn2+ [periplasm] + H+ [cytosol]
   Genes: ECO26_4670 or ECO26_0806

117. manganese transport in via permease (no H+) (MN2tpp)
   Mn2+ [periplasm] -> Mn2+ [cytosol]
   Genes: ECO26_4141

118. Nickle (Ni+2) ABC transporter (periplasm) (NI2abcpp), EC 3.6.3.24
   nickel [cytosol] + H2O [cytosol] + ATP [cytosol] -> ADP [cytosol] + nickel [periplasm] + H+ [cytosol] + Phosphate [cytosol]
   Genes: ECO26_4556

119. nickel (+2) transport in via permease (no H+) (NI2tpp)
   nickel [periplasm] -> nickel [cytosol]
   Genes: ECO26_4771

120. nickle (Ni+2) transport out via proton antiport (periplasm) (NI2t3pp)
   nickel [cytosol] + H+ [periplasm] -> nickel [periplasm] + H+ [cytosol]
   Genes: ECO26_4670 or ECO26_0806

121. nickel transport via ABC system (uptake, periplasm) (NI2uabcpp), EC 3.6.3.24
   nickel [periplasm] + H2O [cytosol] + ATP [cytosol] -> ADP [cytosol] + nickel [cytosol] + H+ [cytosol] + Phosphate [cytosol]
   Genes: (ECO26_4563 and ECO26_4564 and ECO26_4565 and ECO26_4566 and ECO26_4567) or ECO26_5412

122. nitrite transport in via proton symport, reversible (periplasm) (NO2t2rpp)
   Nitrite [periplasm] + H+ [periplasm] <-> H+ [cytosol] + Nitrite [cytosol]
   Genes: ECO26_4456 or ECO26_1739

123. nitrate transport in via nitrite antiport (periplasm) (NO3t7pp)
   Nitrate [periplasm] + Nitrite [cytosol] -> Nitrate [cytosol] + Nitrite [periplasm]
   Genes: ECO26_1739

124. Zinc (Zn+2) ABC transporter, efflux (periplasm) (ZN2abcpp), EC 3.6.3.5
   Zinc [cytosol] + H2O [cytosol] + ATP [cytosol] -> Zinc [periplasm] + ADP [cytosol] + H+ [cytosol] + Phosphate [cytosol]
   Genes: ECO26_4556

125. zinc transport in via permease (no H+) (ZN2tpp)
   Zinc [periplasm] -> Zinc [cytosol]
   Genes: ECO26_4141

126. zinc (Zn+2) transport out via proton antiport (periplasm) (ZN2t3pp)
   Zinc [cytosol] + H+ [periplasm] -> Zinc [periplasm] + H+ [cytosol]
   Genes: ECO26_4670 or ECO26_0806

127. zinc (Zn+2) transport via ABC system (periplasm) (ZNabcpp), EC 3.6.3.5
   Zinc [periplasm] + H2O [cytosol] + ATP [cytosol] -> ADP [cytosol] + Zinc [cytosol] + Phosphate [cytosol] + H+ [cytosol]
   Genes: ECO26_2709 and ECO26_2711 and ECO26_2710